Cardiolipin Biosynthesis CL(20:5(5Z,8Z,11Z,14Z,17Z)/20:5(5Z,8Z,11Z,14Z,17Z)/18:1(9Z)/16:1(9Z)) (SMP0338025)

Organism: Mus musculus
Category: Metabolite Pathway / Metabolic

Description
Cardiolipin (CL) is an important component of the inner mitochondrial membrane where it constitutes about 20% of the total lipid composition. It is essential for the optimal function of numerous enzymes that are involved in mitochondrial energy metabolism (Wikipedia). Cardiolipin biosynthesis occurs mainly in the mitochondria, but there also exists an alternative synthesis route for CDP-diacylglycerol that takes place in the endoplasmic reticulum. This second route may supplement this pathway. All membrane-localized enzymes are coloured dark green in the image. First, dihydroxyacetone phosphate (or glycerone phosphate) from glycolysis is used by the cytosolic enzyme glycerol-3-phosphate dehydrogenase [NAD(+)] to synthesize sn-glycerol 3-phosphate. Second, the mitochondrial outer membrane enzyme glycerol-3-phosphate acyltransferase esterifies an acyl-group to the sn-1 position of sn-glycerol 3-phosphate to form 1-acyl-sn-glycerol 3-phosphate (lysophosphatidic acid or LPA). Third, the enzyme 1-acyl-sn-glycerol-3-phosphate acyltransferase converts LPA into phosphatidic acid (PA or 1,2-diacyl-sn-glycerol 3-phosphate) by esterifying an acyl-group to the sn-2 position of the glycerol backbone. PA is then transferred to the inner mitochondrial membrane to continue cardiolipin synthesis. Fourth, magnesium-dependent phosphatidate cytidylyltransferase catalyzes the conversion of PA into CDP-diacylglycerol. Fifth, CDP-diacylglycerol--glycerol-3-phosphate 3-phosphatidyltransferase synthesizes phosphatidylglycerophosphate (PGP). Sixth, phosphatidylglycerophosphatase and protein-tyrosine phosphatase dephosphorylates PGP to form phosphatidylglycerol (PG). Last, cardiolipin synthase catalyzes the synthesis of cardiolipin by transferring a phosphatidyl group from a second CDP-diacylglycerol to PG. It requires a divalent metal cation cofactor.

References
PMID 3027100, PMID 3755721, PMID 3015943, PMID 1721057, PMID 16682971, PMID 16141072